TCA cycle VIII (helicobacter) in Alistipes shahii WAL 8301
Subsystem of Generated by homology with MetaCyc database (JunGeng/Microbiota-D3), a genome-scale metabolic model of Alistipes shahii WAL 8301. It holds 3 reactions and 6 genes.

1. fumarase;fumarate hydratase;fumarase C;fumarase A;fumarase B (FUMHYDR-RXN), EC 4.2.1.2
   (S)-malate <-> fumarate + H2O  (system)
   Genes: NQ492_RS09185 [WP_015547305.1]

2. fumarate reductase (R601-RXN), EC 1.3.5.4
   fumarate + MQH2 <-> Menaquinones + succinate  (system)
   Genes: NQ492_RS04210 [WP_015548040.1]

3. 2-oxoglutarate synthase;2-oxoglutarate:acceptor oxidoreductase;2-oxoglutarate:ferredoxin oxidoreductase (2-OXOGLUTARATE-SYNTHASE-RXN), EC 1.2.7.3
   2-oxoglutarate + CoA + 2 Oxidized-ferredoxins <-> CO2 + H+ + 2 Reduced-ferredoxins + succinyl-CoA  (system)
   Genes: NQ492_RS12870 [WP_015545768.1] or NQ492_RS15940 [WP_015546221.1] or NQ492_RS15945 [WP_015546222.1] or NQ492_RS12875 [WP_044053912.1]